One subsystem of Generated by homology with MetaCyc database (JunGeng/Microbiota-D3), a genome-scale metabolic model of Eshraghiella crossota DSM 2876: 4 reactions and 5 genes.

- ATP + D-Glucose → ADP + D-glucose-6-phosphate + H+ in the system. glucokinase;alpha-D-glucopyranose 6-kinase;ATP:D-glucose 6-phosphotransferase;hexokinase (EC 2.7.1.1, 2.7.1.2), encoded by NQ527_RS02670 [WP_005604384.1]. Rhea 17825; KEGG R01786, R00299.
- D-glucose-6-phosphate ⇌ beta-D-fructofuranose 6-phosphate in the system. phosphohexose isomerase;phosphoglucose isomerase;glucose-6-phosphate isomerase;Glucose-6-phosphate isomerase;glucose 6-phosphate isomerase (EC 5.3.1.9), encoded by NQ527_RS00285 [WP_005604654.1]. Rhea 11819; KEGG R00771.
- ATP + beta-D-fructofuranose 6-phosphate → ADP + beta-D-fructose 1,6-bisphosphate + H+ in the system. 6-phosphofructokinase;6-phosphofructose kinase (EC 2.7.1.11), encoded by NQ527_RS07980 [WP_005600958.1] or pfkA [WP_005604375.1]. Rhea 16110; KEGG R00756.
- beta-D-fructose 1,6-bisphosphate ⇌ glycerone phosphate + D-glyceraldehyde 3-phosphate in the system. fructose-bisphosphate aldolase;fructose-1,6-bisphosphate aldolase;D-fructose-1,6-bisphosphate D-glyceraldehyde-3-phosphate-lyase (glycerone-phosphate-forming);fructose bisphosphate aldolase;D-fructose 1,6-bisphosphate aldolase (EC 4.1.2.13), encoded by fba [WP_005604584.1]. Rhea 14732; KEGG R01068.

Genes: NQ527_RS02670, fba, NQ527_RS07980, pfkA, NQ527_RS00285

Subsystem: 1,3-propanediol biosynthesis (engineered)